One subsystem of MegaModel for ASV00170 from 3 GCFs (ModelSEED/ProjectNotebooks), a genome-scale metabolic model of an organism or community that the file does not name: 4 reactions and 4 genes.
The model file names no subsystems; reactions are grouped by the subsystem or pathway that their identifiers have in BiGG, VMH, KEGG or MetaCyc, so a group may be only a fragment of its pathway.

1. Dihydropyrimidinase (5, 6-Dihydrouracil), EC 3.5.2.2
   5,6-dihydrouracil + H2O → N-carbamoyl-beta-alaninate + H+  (cytosol)
   Genes: Paraclostridium_bifermentans_WYM__.RAST.CDS.1183

2. Dihydropyrimidinase (Dihydrothymine), EC 3.5.2.2
   5,6-dihydrothymine + H2O → 3-Ureidoisobutyrate + H+  (cytosol)
   Genes: Paraclostridium_bifermentans_WYM__.RAST.CDS.1183

3. pyrimidine nucleoside phosphorylase cytosine, EC 2.4.2.2
   cytosine + alpha-D-Ribose 1-phosphate ⇌ Cytidine + phosphate  (cytosol)
   Genes: Paraclostridium_bifermentans_WYM__.RAST.CDS.2220 or Paraclostridium_bifermentans_WYM__.RAST.CDS.1049

4. P1,P4-Bis(5-nucleosyl)-tetraphosphate nucleotidohydrolase, EC 3.6.1.17
   P1,P4-Bis(5-uridyl) tetraphosphate; UppppU + H2O ⇌ 2 H+ + UMP + UTP  (cytosol)
   Genes: Paraclostridium_bifermentans_WYM__.RAST.CDS.852

Subsystem: Pyrimidine catabolism